Organism: Saccharomyces cerevisiae
Category: Metabolic

## Description
The biosynthesis of cardiolipin (CL) begins in the endoplasmic reticulum. Glycerone phosphate interacts with an NADPH resulting in the release of NADP and glycerol 3-phosphate. Glycerol 3-phosphate reacts with glycerol-3-phosphate O-acyltransferase resulting in the release of 1-acyl-sn-glycerol 3-phosphate (lysophosphatidic acid or LysoPA). The resulting compound reacts with an acyl-CoA via lysophosphatidate acyltransferase, resulting in the release of a phosphatidic acid (PA or 1,2-diacyl-sn-glycerol 3-phosphate). Phosphatidic acid is transported to the mitochondrial outer membrane. Once in, it gets transported into the mitochondrial inner membrane. The phosphatidic acid reacts with cytidine triphosphate through a phosphatidate cytidyltransferase resulting in the release of a CDP-diacylglycerol (CDP-DG). The resulting compound reacts with a glycerol 3-phosphate through a CDP-diacylglycerol-glycerol-3-phosphate 3-phosphatidyltransferase resulting in the release of cytidine monophosphate and phosphatidylglycerophosphate (PGP). PGP reacts with phosphatidylglycerophosphatase GEP4 resulting in the release of phosphatidylglycerol (PG). PG reacts with a CDP-DG through a cardiolipin synthase resulting in the release of CL and cytidine monophosphate. Cardiolipin remodelling begins with the removal of an acyl chain to form 1-monolysocardiolipin (1-MLCL) via the lipase Cld1p. This is followed by the enzyme Taz1p transferring an acyl chain from a phospholipid (e.g. phosphatidylcholine) to reform cardiolipin.

## Reactions and transport
1. Hydrogen Ion + Glycerone phosphate + NADPH => NADP + Glycerol 3-phosphate
2. (2E)-Hexadecenoyl-CoA + Glycerol 3-phosphate => Coenzyme A + 1-palmitoylglycerol 3-phosphate; catalysed by Glycerol-3-phosphate O-acyltransferase (GPT2, SCT1)
3. Palmityl-CoA + 1-palmitoylglycerol 3-phosphate => Coenzyme A + PA(12:0/16:1(11Z)); catalysed by oleoyl-CoA: lysophosphatidate acyltransferase (LOA1, ALE1, TGL4, SLC1, TGL5)
4. Transport: PA(12:0/16:1(11Z)) [Mitochondrial Outer Membrane] => PA(12:0/16:1(11Z)) [Inner Membrane]; transporter: Ups1/Mdm35p heterodimer (UPS1, MDM35)
5. Transport: PA(12:0/16:1(11Z)) [Endoplasmic Reticulum] => PA(12:0/16:1(11Z)) [Mitochondrial Outer Membrane]; transporter: ERMES COMPLEX (MMM1, MDM12, MDM10, MDM34)
6. Cytidine triphosphate + Hydrogen Ion + PA(12:0/16:1(11Z)) => Pyrophosphate + CDP-DG(12:0/16:1(11Z)); catalysed by Phosphatidate cytidylyltransferase (CDS1, TAM41); EC 2.7.7.41
7. Glycerol 3-phosphate + CDP-DG(12:0/16:1(11Z)) => Cytidine monophosphate + PGP(16:0/16:0) + Hydrogen Ion; catalysed by CDP-diacylglycerol--glycerol-3-phosphate 3-phosphatidyltransferase (PGS1); EC 2.7.8.5
8. Water + PGP(16:0/16:0) => PG(16:0/16:0) + Phosphate; catalysed by Phosphatidylglycerophosphatase GEP4, mitochondrial (GEP4); EC 3.1.3.27
9. PG(16:0/16:0) + CDP-DG(20:0/22:0) => Cytidine monophosphate + Hydrogen Ion + CL(12:0/16:1(11Z)/20:0/22:0); catalysed by Cardiolipin synthase (CMP-forming) (CRD1); EC 2.7.8.41
10. CL(12:0/16:1(11Z)/20:0/22:0) => CL(12:0/16:1(11Z)/20:0/22:0) (the change is not specified)
11. CL(12:0/16:1(11Z)/20:0/22:0) => 1-MLCL(0:0/16:0/16:0/16:0); catalysed by lipase Cldp1 (CENPK1137D_3078)
12. 1-MLCL(0:0/16:0/16:0/16:0) => 2-MLCL(16:0/16:0/16:0/0:0)
13. 2-MLCL(16:0/16:0/16:0/0:0) => 2-MLCL(16:0/16:0/16:0/0:0) (the change is not specified)
14. 2-MLCL(16:0/16:0/16:0/0:0) => CL(12:0/16:1(11Z)/20:0/22:0); catalysed by transacylase Taz1p (CENPK1137D_1833)

## Proteins
Glycerol-3-phosphate O-acyltransferase 2 (GPT2, P36148); Glycerol-3-phosphate O-acyltransferase 1 (SCT1, P32784); acyl-CoA:lyso-phospholipid acyltransferase (ALE1, Q08548); Probable 1-acyl-sn-glycerol-3-phosphate acyltransferase (SLC1, P33333); Lipase 4 (TGL4, P36165); Lysophosphatidic acid:oleoyl-CoA acyltransferase 1 (LOA1, Q06508); Lipase 5 (TGL5, Q12043); CDP-diacylglycerol--glycerol-3-phosphate 3-phosphatidyltransferase (PGS1, P25578); Phosphatidate cytidylyltransferase, mitochondrial (TAM41, P53230); Phosphatidylglycerophosphatase GEP4, mitochondrial (GEP4, P38812); Protein UPS1, mitochondrial (UPS1, Q05776); Mitochondrial distribution and morphology protein 34 (MDM34, P53083); Phosphatidate cytidylyltransferase (CDS1, P38221); Mitochondrial distribution and morphology protein 35 (MDM35, O60200); Maintenance of mitochondrial morphology protein 1 (MMM1, P41800); Mitochondrial distribution and morphology protein 10 (MDM10, P18409); Mitochondrial distribution and morphology protein 12 (MDM12, Q92328); Cardiolipin synthase (CMP-forming) (CRD1, Q07560); lipase Cldp1 (CENPK1137D_3078, N1P9W4); transacylase Taz1p (CENPK1137D_1833, N1NWI7)

## Metabolites
(2E)-Hexadecenoyl-CoA; 1-MLCL(0:0/16:0/16:0/16:0); 1-palmitoylglycerol 3-phosphate; 2-MLCL(16:0/16:0/16:0/0:0); CDP-DG(12:0/16:1(11Z)); CDP-DG(20:0/22:0); CL(12:0/16:1(11Z)/20:0/22:0); Coenzyme A; Cytidine monophosphate; Cytidine triphosphate; Glycerol 3-phosphate; Glycerone phosphate; Hydrogen Ion; NADP; NADPH; PA(12:0/16:1(11Z)); PG(16:0/16:0); PGP(16:0/16:0); Palmityl-CoA; Phosphate; Pyrophosphate; Water

Pathway: Cardiolipin Biosynthesis CL(12:0/16:1(11Z)/20:0/22:0) (SMP0006576, PW007374)